KBase model GCF_001190945.1: Alternate Carbon Metabolism
Organism: Luteipulveratus mongoliensis
6 reactions and 12 genes.
The model file names no subsystems; reactions are grouped by the subsystem or pathway that their identifiers have in BiGG, VMH, KEGG or MetaCyc, so a group may be only a fragment of its pathway.

- H2O + LACT <=> D-Glucose + Galactose in the cytosol. Lactose galactohydrolase (EC 3.2.1.108, 3.2.1.23), encoded by VV02_RS19600 and VV02_RS04075 and VV02_RS02300 and VV02_RS04425 and VV02_RS23640. KEGG R06114.
- Maltose + Maltohexaose <=> D-Glucose + Maltoheptaose in the cytosol. Amylomaltase (maltohexaose) (EC 2.4.1.25), encoded by VV02_RS18525.
- H2O + Arbutin-6P <=> D-glucose-6-phosphate + Quinol in the cytosol. Arbutin 6-phosphate glucohydrolase (EC 3.2.1.86), encoded by VV02_RS00595 and VV02_RS06280.
- Glycolate + Ubiquinone-8 <=> Glyoxalate + Ubiquinol-8 in the cytosol. Glycolate oxidase, encoded by VV02_RS12700 and VV02_RS12690 and VV02_RS12695 and VV02_RS18345.
- Glycolate + Menaquinone 8 => Glyoxalate + Menaquinol 8 in the cytosol. Glycolate oxidase, encoded by VV02_RS18345 and VV02_RS12695 and VV02_RS12690 and VV02_RS12700.
- Glycolate + 2-Demethylmenaquinone 8 => Glyoxalate + 2-Demethylmenaquinol 8 in the cytosol. Glycolate oxidase, encoded by VV02_RS18345 and VV02_RS12695 and VV02_RS12690 and VV02_RS12700.